Alanine and Aspartate Metabolism in Pseudomonas putida KT2440
Subsystem of m9-EX_glc_e:3.72-EX_glcn_e:3.72Context_Model (extrevaro/e-merlin), a genome-scale metabolic model of Pseudomonas putida KT2440. It holds 8 reactions and 13 genes.
The model file names no subsystems; reactions are grouped by the subsystem or pathway that their identifiers have in BiGG, VMH, KEGG or MetaCyc, so a group may be only a fragment of its pathway.

1. L-asparaginase (ASNNpp), EC 3.5.1.1, 3.5.1.38, 3.5.5.4
   L-Asparagine + H2O → L-Aspartate + Ammonium  (periplasm)
   Genes: PP_2453

2. Alanine racemase (ALAR), EC 5.1.1.1
   L-Alanine ⇌ D-Alanine  (cytosol)
   Genes: PP_3722 or PP_5269

3. D-Amino acid dehydrogenase (DAAD), EC 1.4.99.1
   D-Alanine + FAD + H2O → FADH2 + Ammonium + Pyruvate  (cytosol)
   Genes: PP_4434 or PP_5270

4. L-alanine transaminase (ALATA_L), EC 2.6.1.2
   L-Alanine + 2-Oxoglutarate ⇌ L-Glutamate + Pyruvate  (cytosol)
   Genes: PP_0817 or PP_1872

5. Aspartate transaminase (ASPTA), EC 2.6.1.1
   2-Oxoglutarate + L-Aspartate ⇌ L-Glutamate + Oxaloacetate  (cytosol)
   Genes: PP_1972 or PP_3721

6. L-asparaginase (ASNN), EC 3.5.1.1, 3.5.1.38, 3.5.5.4
   L-Asparagine + H2O → L-Aspartate + Ammonium  (cytosol)
   Genes: PP_0495 or PP_1160

7. Asparagine synthase (glutamine-hydrolysing) (ASNS1), EC 6.3.5.4
   ATP C10H12N5O13P3 + L-Aspartate + L-Glutamine + H2O → AMP C10H12N5O7P + L-Asparagine + L-Glutamate + H+ + Diphosphate  (cytosol)
   Genes: PP_1750

8. L-aspartate oxidase (ASPO1), EC 1.4.3.16, 1.4.3.2
   L-Aspartate + H2O + O2 → Hydrogen peroxide + Oxaloacetate + Ammonium  (cytosol)
   Genes: PP_1426

Genes: PP_0495, PP_1160, PP_2453, PP_1750, PP_1426, PP_4434, PP_5270, PP_3722, PP_5269, PP_0817, PP_1872, PP_1972, PP_3721